Model Exported from COBRA Toolbox (hongzhonglu/yeast_GEM_multi_omics_analysis): Biosynthesis of unsaturated fatty acids
Organism: Saccharomyces cerevisiae S288C
34 reactions and 9 genes.

- H2O + stearoyl-CoA -> coenzyme A + H+ + stearate in the cytoplasm. peroxisomal acyl-CoA thioesterase, encoded by TES1 [YJR019C].
- H+ + NADPH + trans-but-2-enoyl-ACP -> NADP(+) + butanoyl-ACP in the cytoplasm. enoyl-ACP reductase (butanoyl-ACP), encoded by ETR1 [YBR026C].
- H+ + NADPH + trans-hex-2-enoyl-ACP -> NADP(+) + hexanoyl-ACP in the cytoplasm. enoyl-ACP reductase (hexanoyl-ACP), encoded by ETR1 [YBR026C].
- H+ + NADPH + trans-oct-2-enoyl-ACP -> NADP(+) + octanoyl-ACP in the cytoplasm. enoyl-ACP reductase (octanoyl-ACP), encoded by ETR1 [YBR026C].
- lauroyl-CoA + malonyl-CoA + H+ -> carbon dioxide + coenzyme A + 3-oxotetradecanoyl-CoA in the cytoplasm. elongase I (3-oxotetradecanoyl-CoA), encoded by ELO1 [YJL196C].
- H+ + 3-oxotetradecanoyl-CoA + NADPH -> NADP(+) + (S)-3-hydroxytetradecanoyl-CoA in the cytoplasm. B-ketoacyl-CoA reductase ((S)-3-hydroxytetradecanoyl-CoA), encoded by IFA38 [YBR159W].
- (S)-3-hydroxytetradecanoyl-CoA <-> H2O + trans-tetradec-2-enoyl-CoA in the cytoplasm. B-hydroxyacyl-CoA dehydratase (trans-tetradec-2-enoyl-CoA), encoded by PHS1 [YJL097W].
- H+ + NADPH + trans-tetradec-2-enoyl-CoA -> myristoyl-CoA + NADP(+) in the cytoplasm. trans-2-enoyl-CoA reductase (n-C14:0CoA), encoded by TSC13 [YDL015C].
- malonyl-CoA + H+ + myristoyl-CoA -> carbon dioxide + coenzyme A + 3-oxopalmitoyl-CoA in the cytoplasm. elongase I (3-oxopalmitoyl-CoA), encoded by ELO1 [YJL196C].
- H+ + 3-oxopalmitoyl-CoA + NADPH -> NADP(+) + (S)-3-hydroxypalmitoyl-CoA in the cytoplasm. B-ketoacyl-CoA reductase ((S)-3-hydroxypalmitoyl-CoA), encoded by IFA38 [YBR159W].
- (S)-3-hydroxypalmitoyl-CoA <-> H2O + trans-hexadec-2-enoyl-CoA in the cytoplasm. B-hydroxyacyl-CoA dehydratase (trans-hexadec-2-enoyl-CoA), encoded by PHS1 [YJL097W].
- H+ + NADPH + trans-hexadec-2-enoyl-CoA -> palmitoyl-CoA + NADP(+) in the cytoplasm. trans-2-enoyl-CoA reductase (n-C16:0CoA), encoded by TSC13 [YDL015C].
- malonyl-CoA + H+ + palmitoyl-CoA -> carbon dioxide + coenzyme A + 3-oxooctadecanoyl-CoA in the cytoplasm. elongase II (3-oxooctadecanoyl-CoA), encoded by ELO2 [YCR034W].
- H+ + 3-oxooctadecanoyl-CoA + NADPH -> NADP(+) + 3-hydroxyoctadecanoyl-CoA in the cytoplasm. B-ketoacyl-CoA reductase (3-hydroxyoctadecanoyl-CoA), encoded by IFA38 [YBR159W].
- 3-hydroxyoctadecanoyl-CoA <-> H2O + trans-octadec-2-enoyl-CoA in the cytoplasm. B-hydroxyacyl-CoA dehydratase (trans-octadec-2-enoyl-CoA), encoded by PHS1 [YJL097W].
- H+ + NADPH + trans-octadec-2-enoyl-CoA -> stearoyl-CoA + NADP(+) in the cytoplasm. trans-2-enoyl-CoA reductase (n-C18:0CoA), encoded by TSC13 [YDL015C].
- malonyl-CoA + H+ + stearoyl-CoA -> carbon dioxide + coenzyme A + 3-oxoicosanoyl-CoA in the cytoplasm. elongase II or III (3-oxoicosanoyl-CoA), encoded by ELO2 [YCR034W] or ELO3 [YLR372W].
- H+ + 3-oxoicosanoyl-CoA + NADPH -> NADP(+) + 3-hydroxyicosanoyl-CoA in the cytoplasm. B-ketoacyl-CoA reductase (3-hydroxyicosanoyl-CoA), encoded by IFA38 [YBR159W].
- 3-hydroxyicosanoyl-CoA <-> H2O + trans-icos-2-enoyl-CoA in the cytoplasm. B-hydroxyacyl-CoA dehydratase (trans-icos-2-enoyl-CoA), encoded by PHS1 [YJL097W].
- H+ + NADPH + trans-icos-2-enoyl-CoA -> icosanoyl-CoA + NADP(+) in the cytoplasm. trans-2-enoyl-CoA reductase (n-C20:0CoA), encoded by TSC13 [YDL015C].
- malonyl-CoA + H+ + icosanoyl-CoA -> carbon dioxide + coenzyme A + 3-oxodocosanoyl-CoA in the cytoplasm. elongase II or III (3-oxodocosanoyl-CoA), encoded by ELO2 [YCR034W] or ELO3 [YLR372W].
- H+ + 3-oxodocosanoyl-CoA + NADPH -> NADP(+) + 3-hydroxydocosanoyl-CoA in the cytoplasm. B-ketoacyl-CoA reductase (3-hydroxydocosanoyl-CoA), encoded by IFA38 [YBR159W].
- 3-hydroxydocosanoyl-CoA <-> H2O + trans-docos-2-enoyl-CoA in the cytoplasm. B-hydroxyacyl-CoA dehydratase (trans-docos-2-enoyl-CoA), encoded by PHS1 [YJL097W].
- H+ + NADPH + trans-docos-2-enoyl-CoA -> docosanoyl-CoA + NADP(+) in the cytoplasm. trans-2-enoyl-CoA reductase (n-C22:0CoA), encoded by TSC13 [YDL015C].
- malonyl-CoA + H+ + docosanoyl-CoA -> carbon dioxide + coenzyme A + 3-oxotetracosanoyl-CoA in the cytoplasm. elongase II or III (3-oxotetracosanoyl-CoA), encoded by ELO2 [YCR034W] or ELO3 [YLR372W].
- H+ + 3-oxotetracosanoyl-CoA + NADPH -> NADP(+) + 3-hydroxytetracosanoyl-CoA in the cytoplasm. B-ketoacyl-CoA reductase (3-hydroxytetracosanoyl-CoA), encoded by IFA38 [YBR159W]. MetaNetX ID curated (PR #220)
- 3-hydroxytetracosanoyl-CoA -> H2O + trans-tetracos-2-enoyl-CoA in the cytoplasm. B-hydroxyacyl-CoA dehydratase (trans-tetracos-2-enoyl-CoA), encoded by PHS1 [YJL097W]. MetaNetX ID curated (PR #220) | rxnDirection curated (PR #227)
- H+ + NADPH + trans-tetracos-2-enoyl-CoA -> tetracosanoyl-CoA + NADP(+) in the cytoplasm. trans-2-enoyl-CoA reductase (n-C24:0CoA), encoded by TSC13 [YDL015C].
- H+ + stearoyl-CoA + oxygen + NADH -> 2 H2O + NAD + oleoyl-CoA in the cytoplasm. stearoyl-CoA desaturase (n-C18:0CoA -> n-C18:1CoA), ER membrane, encoded by OLE1 [YGL055W].
- H+ + palmitoyl-CoA + oxygen + NADH -> 2 H2O + palmitoleoyl-CoA(4-) + NAD in the cytoplasm. palmitoyl-CoA desaturase (n-C16:0CoA -> n-C16:1CoA), ER membrane, encoded by OLE1 [YGL055W].
- H+ + 3-oxohexacosanoyl-CoA + NADPH -> NADP(+) + (S)-3-hydroxyhexacosanoyl-CoA in the cytoplasm. B-ketoacyl-CoA reductase ((S)-3-hydroxyhexacosanoyl-CoA), encoded by IFA38 [YBR159W].
- (S)-3-hydroxyhexacosanoyl-CoA <-> H2O + trans-hexacos-2-enoyl-CoA in the cytoplasm. B-hydroxyacyl-CoA dehydratase (trans-hexacos-2-enoyl-CoA), encoded by PHS1 [YJL097W].
- H+ + NADPH + trans-hexacos-2-enoyl-CoA -> NADP(+) + hexacosanoyl-CoA in the cytoplasm. trans-2-enoyl-CoA reductase (n-C26:0CoA), encoded by TSC13 [YDL015C].
- H2O + trans-2,cis-9-octadecadienoyl-CoA -> coenzyme A + H+ + (9Z,12Z)-octadecadienoate in the cytoplasm. palmitoyl-CoA hydrolase, no gene assigned. metabolites observed in metabolomics data (PR #156)